Generic genome-scale metabolic model of Homo sapiens (WalhoutLab/eFPA): Histidine metabolism
Organism: Homo sapiens
19 reactions and 53 genes.

1. HMR_4426, EC 2.3.1.88
   acetylcarnosine + CoA + H+ ⇌ acetyl-CoA + carnosine  (cytosol)
   Genes: NAA10 or NAA60 or NAA30 or NAA11 or NAA15 or NAA20
   Evidence: PMID 9916263, 11390029, 1127438

2. HMR_5338, EC 2.3.1.199
   acetyl-CoA + S-[2-carboxy-1-(1H-imidazol-4-yl)ethyl]-L-cysteine → CoA + H+ + N-acetyl-S-[2-carboxy-1-(1H-imidazol-4-yl)ethyl]-L-cysteine  (cytosol)
   Genes: ELOVL5 or ELOVL1 or ELOVL4 or ELOVL3 or ELOVL7 or ELOVL6 or ELOVL2
   Evidence: PMID 8898873, 11669511

3. HMR_5339, EC 3.5.1.-
   H2O + N-acetyl-S-[2-carboxy-1-(1H-imidazol-4-yl)ethyl]-L-cysteine ⇌ acetate + S-[2-carboxy-1-(1H-imidazol-4-yl)ethyl]-L-cysteine  (cytosol)
   Genes: SIRT2 or SIRT6 or ACER3 or SIRT1 or SIRT5 or OARD1 or ACY3 or MACROD1 or NAAA or SIRT3 or NTAQ1 or NTAN1 or MACROD2 or SIRT7
   Evidence: PMID 11669511, 8898873

4. HMR_5336, EC 3.5.1.-
   2 H2O + S-[2-carboxy-1-(1H-imidazol-4-yl)ethyl]glutathione ⇌ glutamate + glycine + S-[2-carboxy-1-(1H-imidazol-4-yl)ethyl]-L-cysteine  (cytosol)
   Genes: SIRT2 or SIRT6 or ACER3 or SIRT1 or SIRT5 or OARD1 or ACY3 or MACROD1 or NAAA or SIRT3 or NTAQ1 or NTAN1 or MACROD2 or SIRT7

5. HMR_4658, EC 2.1.2.5
   5-formiminotetrahydrofolate + glutamate ⇌ H+ + N-formimino-L-glutamate + THF  (cytosol)
   Genes: FTCD
   Evidence: PMID 10773664, 13672973, 14697341, 15272307, 7050870, 9677387

6. HMR_5340, EC 3.5.1.-
   H2O + S-[2-carboxy-1-(1H-imidazol-4-yl)ethyl]-L-cysteine → NH4+ + S-[2-carboxy-1-(1H-imidazol-4-yl)ethyl]-3-thiolactate  (cytosol)
   Genes: SIRT2 or SIRT6 or ACER3 or SIRT1 or SIRT5 or OARD1 or ACY3 or MACROD1 or NAAA or SIRT3 or NTAQ1 or NTAN1 or MACROD2 or SIRT7
   Evidence: PMID 11669511

7. HMR_4428, EC 4.1.1.22, 4.1.1.28
   H+ + histidine → CO2 + histamine  (cytosol)
   Genes: DDC or HDC
   Evidence: PMID 11513473, 6778871

8. HMR_4429, EC 2.1.1.8
   histamine + SAM → H+ + N-methylhistamine + SAH  (cytosol)
   Genes: HNMT

9. HMR_4430, EC 1.4.3.4
   H2O + N-methylhistamine + O2 → H+ + H2O2 + methylimidazole-acetaldehyde + NH3  (cytosol)
   Genes: AOC1 or MAOB or AOC3 or AOC2 or MAOA

10. HMR_4431, EC 1.2.1.5
   H2O + methylimidazole-acetaldehyde + NAD+ → 2 H+ + methylimidazoleacetic acid + NADH  (cytosol)
   Genes: ALDH3B1 or ALDH3A1 or ALDH3B2 or ALDH1A3

11. HMR_8783, EC 1.4.3.6, 1.4.3.21, 1.4.3.22
   H2O + histamine + O2 → H+ + H2O2 + imidazole-4-acetaldehyde + NH3  (cytosol)
   Genes: AOC1 or AOC3 or AOC2

12. HMR_8784, EC 1.2.1.3
   H2O + imidazole-4-acetaldehyde + NAD+ → 2 H+ + imidazole-4-acetate + NADH  (cytosol)
   Genes: ALDH3A2 or ALDH2 or ALDH1B1 or ALDH9A1 or ALDH7A1

13. HMR_4437, EC 4.3.1.3
   histidine → H+ + NH3 + urocanate  (cytosol)
   Genes: HAL
   Evidence: PMID 9432011

14. HMR_4712, EC 4.2.1.49
   H2O + urocanate → 4-imidazolone-5-propanoate  (cytosol)
   Genes: UROC1
   Evidence: PMID 14702039

15. HMR_4660, EC 3.5.2.7
   4-imidazolone-5-propanoate + H2O → H+ + N-formimino-L-glutamate  (cytosol)
   Genes: AMDHD1
   Evidence: PMID 13739526, 13914653

16. HMR_5337, EC 2.5.1.-
   GSH + urocanate ⇌ S-[2-carboxy-1-(1H-imidazol-4-yl)ethyl]glutathione  (cytosol)
   Genes: COX10 or ARID4B or DHDDS or UBIAD1 or TYW2
   Evidence: PMID 11669511

17. HMR_8786, EC 1.2.1.4, 1.2.1.5
   H2O + imidazole-4-acetaldehyde + NAD+ → 2 H+ + imidazole-4-acetate + NADH  (mitochondria)
   Genes: ALDH2 or ALDH1B1 or ALDH7A1

18. Formation of Methyl-Histidine, EC 2.1.1.-
   histidine + SAM ⇌ H+ + SAH + 3-Methylhistidine  (cytosol)
   Evidence: PMID 21962087

19. Formation of Homocarnosine, EC 6.3.2.11
   4-aminobutyrate + ATP + histidine ⇌ AMP + H+ + PPi + Homocarnosine  (cytosol)
   Evidence: PMID 21962087

Genes: NAA10, NAA60, NAA30, NAA11, NAA15, NAA20, DDC, HDC, HNMT, AOC1, MAOB, AOC3, AOC2, MAOA, ALDH3B1, ALDH3A1, ALDH3B2, ALDH1A3, HAL, FTCD, AMDHD1, UROC1, SIRT2, SIRT6, ACER3, SIRT1, SIRT5, OARD1, ACY3, MACROD1, NAAA, SIRT3, NTAQ1, NTAN1, MACROD2, SIRT7, COX10, ARID4B, DHDDS, UBIAD1, TYW2, ELOVL5, ELOVL1, ELOVL4, ELOVL3, ELOVL7, ELOVL6, ELOVL2, ALDH3A2, ALDH2, ALDH1B1, ALDH9A1, ALDH7A1